Tropane, piperidine and pyridine alkaloid biosynthesis in Methanosarcina acetivorans (strain ATCC 35395 / DSM 2834 / JCM 12185 / C2A)
Subsystem of Path2Models BMID000000141989, a genome-scale metabolic model of Methanosarcina acetivorans (strain ATCC 35395 / DSM 2834 / JCM 12185 / C2A). It holds 3 reactions and 12 genes.
The model assigns no subsystems; reactions are grouped by the KEGG pathway of their KEGG reaction, so a group may be only a fragment of its pathway. Arrows are two-way because the pipeline did not curate directions.

reaction | equation | compartment | EC | gene rule | PMID
L-Phenylalanine:2-oxoglutarate aminotransferase | 2-oxoglutarate + L-phenylalanine <-> keto-phenylpyruvate + L-glutamate | intracellular | 2.6.1.1, 2.6.1.24, 2.6.1.42, 2.6.1.5, 2.6.1.57, 2.6.1.58, 2.6.1.60, 2.6.1.7, 2.6.1.9 | hisC or cobD or MA_RS03340 or MA_RS07185 or MA_RS09470 or MetaCyc_GI2O_1398_MONOMER or MetaCyc_GI2O_1835_MONOMER or MetaCyc_GI2O_644_MONOMER or MetaCyc_GI2O_1729_MONOMER or MetaCyc_GI2O_1838_MONOMER | -
L-phenylalanine:pyruvate aminotransferase | pyruvate + L-phenylalanine <-> keto-phenylpyruvate + L-alanine zwitterion | intracellular | 2.6.1.58 | hisC or MA_RS03340 or cobD or MA_RS07185 or MA_RS09470 | -
putrescine:putrescine 4-aminobutyltransferase (ammonia-forming) | NH4(+) + sym-homospermidinium(3+) <-> 2 putrescine | intracellular | 2.5.1.44 | MA_RS08495 or MetaCyc_GI2O_1653_MONOMER | -